A KEGG organism pathway
Organism: Streptomyces ferrugineus (Prokaryotes > Bacteria > Actinomycetota > Streptomyces)
Projected from a reference pathway through KEGG orthologs, so not all of it need apply to this organism.
Only part of this genome's gene assignments is listed here.

Reaction sequence 1 (genes listed for only part of it):
1) Palmitoyl-CoA => trans-Hexadec-2-enoyl-CoA. Palmitoyl-CoA + FAD <=> trans-Hexadec-2-enoyl-CoA + FADH2 (R01279, EC 1.3.8.7, 1.3.8.8). Catalysed by acyl-CoA dehydrogenase: IM697_14045, IM697_23460; long-chain-acyl-CoA dehydrogenase: IM697_07255, IM697_28635.
2) trans-Hexadec-2-enoyl-CoA <=> (S)-3-Hydroxyhexadecanoyl-CoA. (S)-3-Hydroxyhexadecanoyl-CoA <=> trans-Hexadec-2-enoyl-CoA + H2O (R04738, EC 4.2.1.17). Catalysed by enoyl-CoA hydratase: IM697_36005; 3-hydroxyacyl-CoA dehydrogenase / enoyl-CoA hydratase / 3-hydroxybutyryl-CoA epimerase: IM697_28625.
3) (S)-3-Hydroxyhexadecanoyl-CoA <=> 3-Oxopalmitoyl-CoA. (S)-3-Hydroxyhexadecanoyl-CoA + NAD+ <=> 3-Oxopalmitoyl-CoA + NADH + H+ (R04737, EC 1.1.1.35). Catalysed by 3-hydroxyacyl-CoA dehydrogenase / enoyl-CoA hydratase / 3-hydroxybutyryl-CoA epimerase: IM697_28625.
4) 3-Oxopalmitoyl-CoA <=> Tetradecanoyl-CoA + Acetyl-CoA. Tetradecanoyl-CoA + Acetyl-CoA <=> CoA + 3-Oxopalmitoyl-CoA (R03991, EC 2.3.1.16). Catalysed by acetyl-CoA acyltransferase: IM697_09950, IM697_11825, IM697_16170, IM697_23430, IM697_33105.
5) Tetradecanoyl-CoA => trans-Tetradec-2-enoyl-CoA. Tetradecanoyl-CoA + FAD <=> trans-Tetradec-2-enoyl-CoA + FADH2 (R03990, EC 1.3.8.7, 1.3.8.8). Catalysed by acyl-CoA dehydrogenase: IM697_14045, IM697_23460; long-chain-acyl-CoA dehydrogenase: IM697_07255, IM697_28635.
6) trans-Tetradec-2-enoyl-CoA <=> (S)-3-Hydroxytetradecanoyl-CoA. (S)-3-Hydroxytetradecanoyl-CoA <=> trans-Tetradec-2-enoyl-CoA + H2O (R04740, EC 4.2.1.17). Catalysed by enoyl-CoA hydratase: IM697_36005; 3-hydroxyacyl-CoA dehydrogenase / enoyl-CoA hydratase / 3-hydroxybutyryl-CoA epimerase: IM697_28625.
7) (S)-3-Hydroxytetradecanoyl-CoA <=> 3-Oxotetradecanoyl-CoA. (S)-3-Hydroxytetradecanoyl-CoA + NAD+ <=> 3-Oxotetradecanoyl-CoA + NADH (R04739, EC 1.1.1.35). Catalysed by 3-hydroxyacyl-CoA dehydrogenase / enoyl-CoA hydratase / 3-hydroxybutyryl-CoA epimerase: IM697_28625.
8) 3-Oxotetradecanoyl-CoA <=> Lauroyl-CoA + Acetyl-CoA. Lauroyl-CoA + Acetyl-CoA <=> CoA + 3-Oxotetradecanoyl-CoA (R03858, EC 2.3.1.16). Catalysed by acetyl-CoA acyltransferase: IM697_09950, IM697_11825, IM697_16170, IM697_23430, IM697_33105.
9) Lauroyl-CoA => 2-trans-Dodecenoyl-CoA. Lauroyl-CoA + FAD <=> 2-trans-Dodecenoyl-CoA + FADH2 (R03857, EC 1.3.8.7, 1.3.8.8). Catalysed by acyl-CoA dehydrogenase: IM697_14045, IM697_23460; long-chain-acyl-CoA dehydrogenase: IM697_07255, IM697_28635.
10) 2-trans-Dodecenoyl-CoA <=> (S)-3-Hydroxydodecanoyl-CoA. (S)-3-Hydroxydodecanoyl-CoA <=> 2-trans-Dodecenoyl-CoA + H2O (R04170, EC 4.2.1.17). Catalysed by enoyl-CoA hydratase: IM697_36005; 3-hydroxyacyl-CoA dehydrogenase / enoyl-CoA hydratase / 3-hydroxybutyryl-CoA epimerase: IM697_28625.
11) (S)-3-Hydroxydodecanoyl-CoA <=> 3-Oxododecanoyl-CoA. (S)-3-Hydroxydodecanoyl-CoA + NAD+ <=> 3-Oxododecanoyl-CoA + NADH + H+ (R04741, EC 1.1.1.35). Catalysed by 3-hydroxyacyl-CoA dehydrogenase / enoyl-CoA hydratase / 3-hydroxybutyryl-CoA epimerase: IM697_28625.
12) 3-Oxododecanoyl-CoA <=> Decanoyl-CoA + Acetyl-CoA. Decanoyl-CoA + Acetyl-CoA <=> CoA + 3-Oxododecanoyl-CoA (R04742, EC 2.3.1.16). Catalysed by acetyl-CoA acyltransferase: IM697_09950, IM697_11825, IM697_16170, IM697_23430, IM697_33105.
13) Decanoyl-CoA => trans-Dec-2-enoyl-CoA. Decanoyl-CoA + FAD <=> trans-Dec-2-enoyl-CoA + FADH2 (R04754, EC 1.3.8.7, 1.3.8.8). Catalysed by acyl-CoA dehydrogenase: IM697_14045, IM697_23460; long-chain-acyl-CoA dehydrogenase: IM697_07255, IM697_28635.
14) trans-Dec-2-enoyl-CoA <=> (S)-Hydroxydecanoyl-CoA. (S)-Hydroxydecanoyl-CoA <=> trans-Dec-2-enoyl-CoA + H2O (R04744, EC 4.2.1.17). Catalysed by enoyl-CoA hydratase: IM697_36005; 3-hydroxyacyl-CoA dehydrogenase / enoyl-CoA hydratase / 3-hydroxybutyryl-CoA epimerase: IM697_28625.
15) (S)-Hydroxydecanoyl-CoA <=> 3-Oxodecanoyl-CoA. Reaction R04743.
16) 3-Oxodecanoyl-CoA <=> Octanoyl-CoA + Acetyl-CoA. Octanoyl-CoA + Acetyl-CoA <=> CoA + 3-Oxodecanoyl-CoA (R03778, EC 2.3.1.16). Catalysed by acetyl-CoA acyltransferase: IM697_09950, IM697_11825, IM697_16170, IM697_23430, IM697_33105.
17) Octanoyl-CoA => trans-Oct-2-enoyl-CoA. Octanoyl-CoA + FAD <=> trans-Oct-2-enoyl-CoA + FADH2 (R03777, EC 1.3.8.7, 1.3.8.8). Catalysed by acyl-CoA dehydrogenase: IM697_14045, IM697_23460; long-chain-acyl-CoA dehydrogenase: IM697_07255, IM697_28635.
18) trans-Oct-2-enoyl-CoA <=> (S)-3-Hydroxyoctanoyl-CoA. (S)-3-Hydroxyoctanoyl-CoA <=> trans-Oct-2-enoyl-CoA + H2O (R04746, EC 4.2.1.17). Catalysed by enoyl-CoA hydratase: IM697_36005; 3-hydroxyacyl-CoA dehydrogenase / enoyl-CoA hydratase / 3-hydroxybutyryl-CoA epimerase: IM697_28625.
19) (S)-3-Hydroxyoctanoyl-CoA <=> 3-Oxooctanoyl-CoA. (S)-3-Hydroxyoctanoyl-CoA + NAD+ <=> 3-Oxooctanoyl-CoA + NADH + H+ (R04745, EC 1.1.1.35). Catalysed by 3-hydroxyacyl-CoA dehydrogenase / enoyl-CoA hydratase / 3-hydroxybutyryl-CoA epimerase: IM697_28625.
20) 3-Oxooctanoyl-CoA <=> Hexanoyl-CoA + Acetyl-CoA. Hexanoyl-CoA + Acetyl-CoA <=> CoA + 3-Oxooctanoyl-CoA (R04747, EC 2.3.1.16). Catalysed by acetyl-CoA acyltransferase: IM697_09950, IM697_11825, IM697_16170, IM697_23430, IM697_33105.
21) Hexanoyl-CoA => trans-Hex-2-enoyl-CoA. Hexanoyl-CoA + FAD <=> trans-Hex-2-enoyl-CoA + FADH2 (R04751, EC 1.3.8.7, 1.3.8.8). Catalysed by acyl-CoA dehydrogenase: IM697_14045, IM697_23460; long-chain-acyl-CoA dehydrogenase: IM697_07255, IM697_28635.
22) trans-Hex-2-enoyl-CoA <=> (S)-Hydroxyhexanoyl-CoA. (S)-Hydroxyhexanoyl-CoA <=> trans-Hex-2-enoyl-CoA + H2O (R04749, EC 4.2.1.17). Catalysed by enoyl-CoA hydratase: IM697_36005; 3-hydroxyacyl-CoA dehydrogenase / enoyl-CoA hydratase / 3-hydroxybutyryl-CoA epimerase: IM697_28625.
23) (S)-Hydroxyhexanoyl-CoA <=> 3-Oxohexanoyl-CoA. (S)-Hydroxyhexanoyl-CoA + NAD+ <=> 3-Oxohexanoyl-CoA + NADH + H+ (R04748, EC 1.1.1.35). Catalysed by 3-hydroxyacyl-CoA dehydrogenase / enoyl-CoA hydratase / 3-hydroxybutyryl-CoA epimerase: IM697_28625.
24) 3-Oxohexanoyl-CoA <=> Butanoyl-CoA + Acetyl-CoA. Acetyl-CoA + Butanoyl-CoA <=> CoA + 3-Oxohexanoyl-CoA (R01177, EC 2.3.1.16, 2.3.1.9). Catalysed by acetyl-CoA C-acetyltransferase: IM697_05560, IM697_09950, IM697_11825, IM697_26045, IM697_28630, IM697_36385, IM697_41370; acetyl-CoA acyltransferase: IM697_09950, IM697_11825, IM697_16170, IM697_23430, IM697_33105.
25) Butanoyl-CoA <=> Crotonoyl-CoA. Butanoyl-CoA + FAD <=> FADH2 + Crotonoyl-CoA (R01175, EC 1.3.8.7). Catalysed by acyl-CoA dehydrogenase: IM697_14045, IM697_23460.
26) Crotonoyl-CoA <=> (S)-3-Hydroxybutanoyl-CoA. (S)-3-Hydroxybutanoyl-CoA <=> Crotonoyl-CoA + H2O (R03026, EC 4.2.1.17). Catalysed by enoyl-CoA hydratase: IM697_36005; 3-hydroxyacyl-CoA dehydrogenase / enoyl-CoA hydratase / 3-hydroxybutyryl-CoA epimerase: IM697_28625.
27) (S)-3-Hydroxybutanoyl-CoA <=> Acetoacetyl-CoA. (S)-3-Hydroxybutanoyl-CoA + NAD+ <=> Acetoacetyl-CoA + NADH + H+ (R01975, EC 1.1.1.35). Catalysed by 3-hydroxyacyl-CoA dehydrogenase / enoyl-CoA hydratase / 3-hydroxybutyryl-CoA epimerase: IM697_28625.
28) Acetoacetyl-CoA <=> Acetyl-CoA. 2 Acetyl-CoA <=> CoA + Acetoacetyl-CoA (R00238, EC 2.3.1.16, 2.3.1.9). Catalysed by acetyl-CoA C-acetyltransferase: IM697_05560, IM697_09950, IM697_11825, IM697_26045, IM697_28630, IM697_36385, IM697_41370; acetyl-CoA acyltransferase: IM697_09950, IM697_11825, IM697_16170, IM697_23430, IM697_33105.

Reaction sequence 2 (genes listed for only part of it):
1) Acetyl-CoA => Malonyl-CoA. ATP + Acetyl-CoA + HCO3- <=> ADP + Orthophosphate + Malonyl-CoA (R00742, EC 6.4.1.2). Catalysed by acetyl-CoA/propionyl-CoA/long-chain acyl-CoA carboxylase, biotin carboxylase, biotin carboxyl carrier protein: IM697_39190.
2) Malonyl-CoA => Malonyl-[acyl-carrier protein]. Malonyl-CoA + Acyl-carrier protein <=> CoA + Malonyl-[acyl-carrier protein] (R01626, EC 2.3.1.39). Catalysed by [acyl-carrier-protein] S-malonyltransferase: IM697_09635, IM697_32870.
3) From the substrate of step 1: Acetyl-CoA => Acetyl-[acyl-carrier protein]. Reaction R01624.
4) Acetyl-[acyl-carrier protein] + Malonyl-[acyl-carrier protein] => Acetoacetyl-[acp]. Acetyl-[acyl-carrier protein] + Malonyl-[acyl-carrier protein] <=> Acetoacetyl-[acp] + CO2 + Acyl-carrier protein (R04355, EC 2.3.1.179). Catalysed by 3-oxoacyl-[acyl-carrier-protein] synthase II: IM697_03350, IM697_09620, IM697_30775, IM697_36945.
- Alternative to steps 3-4: Acetyl-CoA + Malonyl-[acyl-carrier protein] => Acetoacetyl-[acp]. Acetyl-CoA + Malonyl-[acyl-carrier protein] <=> Acetoacetyl-[acp] + CoA + CO2 (R10707, EC 2.3.1.180). Catalysed by 3-oxoacyl-[acyl-carrier-protein] synthase III: IM697_09630, IM697_29775, IM697_37625.

Further reactions:
- Acetoacetyl-[acp] => (3R)-3-Hydroxybutanoyl-[acyl-carrier protein]. (3R)-3-Hydroxybutanoyl-[acyl-carrier protein] + NADP+ <=> Acetoacetyl-[acp] + NADPH + H+ (R04533, EC 1.1.1.100). Catalysed by 3-oxoacyl-[acyl-carrier protein] reductase: IM697_07645, IM697_11815, IM697_13140, fabG (IM697_13260), fabG (IM697_16085), IM697_16525, IM697_23350, fabG (IM697_30735), IM697_31515, IM697_34350, IM697_41375.
- Butyryl-[acp] + Malonyl-[acyl-carrier protein] => 3-Oxohexanoyl-[acp]. Butyryl-[acp] + Malonyl-[acyl-carrier protein] <=> 3-Oxohexanoyl-[acp] + CO2 + Acyl-carrier protein (R04952, EC 2.3.1.179). Catalysed by 3-oxoacyl-[acyl-carrier-protein] synthase II: IM697_03350, IM697_09620, IM697_30775, IM697_36945.
- 3-Oxohexanoyl-[acp] => (3R)-3-Hydroxyhexanoyl-[acyl-carrier protein]. (3R)-3-Hydroxyhexanoyl-[acyl-carrier protein] + NADP+ <=> 3-Oxohexanoyl-[acp] + NADPH + H+ (R04953, EC 1.1.1.100). Catalysed by 3-oxoacyl-[acyl-carrier protein] reductase: IM697_07645, IM697_11815, IM697_13140, fabG, IM697_16525, IM697_23350, IM697_31515, IM697_34350, IM697_41375.
- Hexanoyl-[acp] + Malonyl-[acyl-carrier protein] => 3-Oxooctanoyl-[acp]. Hexanoyl-[acp] + Malonyl-[acyl-carrier protein] <=> 3-Oxooctanoyl-[acp] + CO2 + Acyl-carrier protein (R04957, EC 2.3.1.179). Catalysed by 3-oxoacyl-[acyl-carrier-protein] synthase II: IM697_03350, IM697_09620, IM697_30775, IM697_36945.
- 3-Oxooctanoyl-[acp] => (3R)-3-Hydroxyoctanoyl-[acyl-carrier protein]. (3R)-3-Hydroxyoctanoyl-[acyl-carrier protein] + NADP+ <=> 3-Oxooctanoyl-[acp] + NADPH + H+ (R04536, EC 1.1.1.100). Catalysed by 3-oxoacyl-[acyl-carrier protein] reductase: IM697_07645, IM697_11815, IM697_13140, fabG, IM697_16525, IM697_23350, IM697_31515, IM697_34350, IM697_41375.
- Octanoyl-[acp] + Malonyl-[acyl-carrier protein] => 3-Oxodecanoyl-[acp]. Octanoyl-[acp] + Malonyl-[acyl-carrier protein] <=> 3-Oxodecanoyl-[acp] + CO2 + Acyl-carrier protein (R04960, EC 2.3.1.179). Catalysed by 3-oxoacyl-[acyl-carrier-protein] synthase II: IM697_03350, IM697_09620, IM697_30775, IM697_36945.
- 3-Oxodecanoyl-[acp] => (3R)-3-Hydroxydecanoyl-[acyl-carrier protein]. (3R)-3-Hydroxydecanoyl-[acyl-carrier protein] + NADP+ <=> 3-Oxodecanoyl-[acp] + NADPH (R04534, EC 1.1.1.100). Catalysed by 3-oxoacyl-[acyl-carrier protein] reductase: IM697_07645, IM697_11815, IM697_13140, fabG, IM697_16525, IM697_23350, IM697_31515, IM697_34350, IM697_41375.
- Decanoyl-[acp] + Malonyl-[acyl-carrier protein] => 3-Oxododecanoyl-[acp]. Decanoyl-[acp] + Malonyl-[acyl-carrier protein] <=> 3-Oxododecanoyl-[acp] + CO2 + Acyl-carrier protein (R04963, EC 2.3.1.179). Catalysed by 3-oxoacyl-[acyl-carrier-protein] synthase II: IM697_03350, IM697_09620, IM697_30775, IM697_36945.
- 3-Oxododecanoyl-[acp] => (3R)-3-Hydroxydodecanoyl-[acyl-carrier protein]. (3R)-3-Hydroxydodecanoyl-[acyl-carrier protein] + NADP+ <=> 3-Oxododecanoyl-[acp] + NADPH + H+ (R04964, EC 1.1.1.100). Catalysed by 3-oxoacyl-[acyl-carrier protein] reductase: IM697_07645, IM697_11815, IM697_13140, fabG, IM697_16525, IM697_23350, IM697_31515, IM697_34350, IM697_41375.
- Dodecanoyl-[acyl-carrier protein] + Malonyl-[acyl-carrier protein] => 3-Oxotetradecanoyl-[acp]. Dodecanoyl-[acyl-carrier protein] + Malonyl-[acyl-carrier protein] <=> 3-Oxotetradecanoyl-[acp] + CO2 + Acyl-carrier protein (R04726, EC 2.3.1.179). Catalysed by 3-oxoacyl-[acyl-carrier-protein] synthase II: IM697_03350, IM697_09620, IM697_30775, IM697_36945.
- 3-Oxotetradecanoyl-[acp] => (3R)-3-Hydroxytetradecanoyl-[acyl-carrier protein]. (3R)-3-Hydroxytetradecanoyl-[acyl-carrier protein] + NADP+ <=> 3-Oxotetradecanoyl-[acp] + NADPH + H+ (R04566, EC 1.1.1.100). Catalysed by 3-oxoacyl-[acyl-carrier protein] reductase: IM697_07645, IM697_11815, IM697_13140, fabG, IM697_16525, IM697_23350, IM697_31515, IM697_34350, IM697_41375.
- Tetradecanoyl-[acp] + Malonyl-[acyl-carrier protein] => 3-Oxohexadecanoyl-[acp]. Tetradecanoyl-[acp] + Malonyl-[acyl-carrier protein] <=> 3-Oxohexadecanoyl-[acp] + CO2 + Acyl-carrier protein (R04968, EC 2.3.1.179). Catalysed by 3-oxoacyl-[acyl-carrier-protein] synthase II: IM697_03350, IM697_09620, IM697_30775, IM697_36945.
- 3-Oxohexadecanoyl-[acp] => (3R)-3-Hydroxypalmitoyl-[acyl-carrier protein]. (3R)-3-Hydroxypalmitoyl-[acyl-carrier protein] + NADP+ <=> 3-Oxohexadecanoyl-[acp] + NADPH + H+ (R04543, EC 1.1.1.100). Catalysed by 3-oxoacyl-[acyl-carrier protein] reductase: IM697_07645, IM697_11815, IM697_13140, fabG, IM697_16525, IM697_23350, IM697_31515, IM697_34350, IM697_41375.
- Hexadecanoic acid => Palmitoyl-CoA. ATP + Hexadecanoic acid + CoA <=> AMP + Palmitoyl-CoA + Diphosphate (R01280, EC 6.2.1.3). Catalysed by long-chain-fatty-acid---CoA ligase: IM697_07515, IM697_08405, IM697_11215, IM697_14020, IM697_19460, IM697_25525, IM697_26145, IM697_29835, IM697_41365.
- Hexadecanoyl-[acp] => 3-Oxostearoyl-[acp]. Hexadecanoyl-[acp] + Malonyl-[acyl-carrier protein] <=> 3-Oxostearoyl-[acp] + Acyl-carrier protein + CO2 (R07762, EC 2.3.1.179). Catalysed by 3-oxoacyl-[acyl-carrier-protein] synthase II: IM697_03350, IM697_09620, IM697_30775, IM697_36945.
- 3-Oxostearoyl-[acp] => (3R)-3-Hydroxyoctadecanoyl-[acyl-carrier protein]. 3-Oxostearoyl-[acp] + NADPH + H+ <=> (3R)-3-Hydroxyoctadecanoyl-[acyl-carrier protein] + NADP+ (R07763, EC 1.1.1.100). Catalysed by 3-oxoacyl-[acyl-carrier protein] reductase: IM697_07645, IM697_11815, IM697_13140, fabG, IM697_16525, IM697_23350, IM697_31515, IM697_34350, IM697_41375.
- Links Octadecanoyl-[acyl-carrier protein] and Oleoyl-[acyl-carrier protein]. Octadecanoyl-[acyl-carrier protein] + 2 Reduced ferredoxin + Oxygen + 2 H+ <=> Oleoyl-[acyl-carrier protein] + 2 Oxidized ferredoxin + 2 H2O (R03370, EC 1.14.19.2). Catalysed by acyl-[acyl-carrier protein] desaturase: IM697_28700.
- Links Stearoyl-CoA and Oleoyl-CoA. Stearoyl-CoA + 2 Ferrocytochrome b5 + Oxygen + 2 H+ <=> Oleoyl-CoA + 2 Ferricytochrome b5 + 2 H2O (R02222, EC 1.14.19.1). Catalysed by stearoyl-CoA desaturase (Delta-9 desaturase): IM697_05290.

Name of this pathway: Fatty acid metabolism - Streptomyces ferrugineus
KEGG pathway sfeu01212
Class: Pathway map

Modules complete in this genome:
- beta-Oxidation, acyl-CoA synthesis (M00086)
- beta-Oxidation (M00087)
